# Folate transport and metabolism - Mycobacterium sp. KMS
KEGG pathway mkm04981
Organism: Mycobacterium sp. KMS (Prokaryotes > Bacteria > Actinomycetota > Mycobacterium)
Genes are placed on KEGG's reference pathway by orthology. The organism may not use every step.
Class: Organismal Systems > Digestive system

Genes:
- Mkms_4377: 5-formyltetrahydrofolate cyclo-ligase [K01934; EC 6.3.3.2]
- Mkms_2159: Dihydrofolate reductase [K00287; EC 1.5.1.3]
- Mkms_4206: serine hydroxymethyltransferase [K00600; EC 2.1.2.1]
- Mkms_2158: thymidylate synthase [K00560; EC 2.1.1.45]
- Mkms_3211: methionine synthase (B12-dependent) [K00548; EC 2.1.1.13]
